# Ascorbate and aldarate metabolism - Staphylococcus aureus subsp. aureus ST398 (MRSA)
KEGG pathway sug00053
Organism: Staphylococcus aureus subsp. aureus ST398 (MRSA) (Prokaryotes > Bacteria > Bacilli > Staphylococcus)
Projected from a reference pathway through KEGG orthologs, so not all of it need apply to this organism.
Class: Metabolism > Carbohydrate metabolism

[Reactions]
  Ascorbate => L-Ascorbate 6-phosphate. Protein N(pi)-phospho-L-histidine + Ascorbate <=> Protein histidine + L-Ascorbate 6-phosphate (R07671, EC 2.7.1.194). Catalysed by ascorbate PTS system EIIA or EIIAB component: SAPIG0412; ascorbate PTS system EIIB component: SAPIG0411; ascorbate PTS system EIIC component: SAPIG0410.
  D-Glucuronolactone <=> D-Glucarate. D-Glucuronolactone + NAD+ + 2 H2O <=> D-Glucarate + NADH + H+ (R02957, EC 1.2.1.3). Catalysed by aldehyde dehydrogenase (NAD+): SAPIG0181, SAPIG2164.
  2,5-Dioxopentanoate <=> 2-Oxoglutarate. 2,5-Dioxopentanoate + NADP+ + H2O <=> 2-Oxoglutarate + NADPH + H+ (R00264, EC 1.2.1.3). Catalysed by aldehyde dehydrogenase (NAD+): SAPIG0181, SAPIG2164.
